A KEGG organism pathway
Organism: Yersinia ruckeri Big Creek 74 (serotype O2) (Prokaryotes > Bacteria > Enterobacteria > Yersinia) (part 8 of 8)
Genes are placed on KEGG's reference pathway by orthology. The organism may not use every step.

## Further reactions
  R-S-Cysteinylglycine <=> S-Substituted L-cysteine. R-S-Cysteinylglycine + H2O <=> S-Substituted L-cysteine + Glycine (R04951, EC 3.4.11.2, 3.4.13.-). Catalysed by aminopeptidase N: pepN; dipeptidase D: UGYR_14210.
  Glutathione disulfide <=> Glutathione. 2 Glutathione + NADP+ <=> Glutathione disulfide + NADPH + H+ (R00115, EC 1.8.1.7). Catalysed by glutathione reductase (NADPH): UGYR_10780.
  Glutathione disulfide <=> Glutathione. 2 Glutathione + ROOH <=> Glutathione disulfide + H2O + ROH (R12578, EC 1.11.1.27). Catalysed by glutathione-dependent peroxiredoxin: UGYR_09575.
  Peptide <=> L-Proline. Peptide + H2O <=> L-Proline + Peptide (R00135, EC 3.4.11.5). Catalysed by proline iminopeptidase: UGYR_02970.
  4-Hydroxy-2-oxoglutarate <=> Glyoxylate. 4-Hydroxy-2-oxoglutarate <=> Pyruvate + Glyoxylate (R00470, EC 4.1.3.42). Catalysed by 2-dehydro-3-deoxyphosphogluconate aldolase / (4S)-4-hydroxy-2-oxoglutarate aldolase: UGYR_01045.
  L-Asparagine <=> L-Aspartate. ATP + L-Aspartate + Ammonia <=> AMP + Diphosphate + L-Asparagine (R00483, EC 6.3.1.1). Catalysed by aspartate--ammonia ligase: UGYR_10190.
  L-Asparagine <=> L-Aspartate. L-Asparagine + H2O <=> L-Aspartate + Ammonia (R00485, EC 3.5.1.1). Catalysed by L-asparaginase: ansA (UGYR_01230), ansB (UGYR_16475).
  L-Asparagine <=> L-Aspartate. ATP + L-Aspartate + L-Glutamine + H2O <=> AMP + Diphosphate + L-Asparagine + L-Glutamate (R00578, EC 6.3.5.4). Catalysed by asparagine synthase (glutamine-hydrolysing): asnB (UGYR_15285).
  ITP <=> IDP. ITP + H2O <=> IDP + Orthophosphate (R00719, EC 3.6.1.73). Catalysed by inosine/xanthosine triphosphatase: yjjX (UGYR_12820).
  ITP <=> IMP. ITP + H2O <=> IMP + Diphosphate (R00720, EC 3.6.1.66). Catalysed by XTP/dITP diphosphohydrolase: UGYR_07285; nucleoside triphosphate diphosphatase: mazG.
  ITP <=> IDP. ATP + IDP <=> ADP + ITP (R00722, EC 2.7.4.6). Catalysed by nucleoside-diphosphate kinase: UGYR_05855.
  Ethanol <=> Acetaldehyde. Ethanol + NAD+ <=> Acetaldehyde + NADH + H+ (R00754, EC 1.1.1.1). Catalysed by S-(hydroxymethyl)glutathione dehydrogenase / alcohol dehydrogenase: UGYR_16010; acetaldehyde dehydrogenase / alcohol dehydrogenase: UGYR_01330.
  D-Ribose <=> D-Ribose 5-phosphate. ATP + D-Ribose <=> ADP + D-Ribose 5-phosphate (R01051, EC 2.7.1.15). Catalysed by ribokinase: UGYR_10145.
  ADP-ribose <=> D-Ribose 5-phosphate. ADP-ribose + H2O <=> AMP + D-Ribose 5-phosphate (R01054, EC 3.6.1.13, 3.6.1.-). Catalysed by ADP-ribose diphosphatase: nudF (UGYR_07645); ADP compounds hydrolase: nudE (UGYR_11030).
  Butanal <=> Butanoyl-CoA. Butanal + CoA + NAD+ <=> Butanoyl-CoA + NADH + H+ (R01172, EC 1.2.1.10). Catalysed by acetaldehyde dehydrogenase / alcohol dehydrogenase: UGYR_01330.
  Acyl-[acyl-carrier protein] <=> trans-2,3-Dehydroacyl-[acyl-carrier protein]. Acyl-[acyl-carrier protein] + NADP+ <=> trans-2,3-Dehydroacyl-[acyl-carrier protein] + NADPH + H+ (R01404, EC 1.3.1.10). Catalysed by enoyl-[acyl-carrier protein] reductase I: UGYR_02140.
  5-Methylcytosine <=> Thymine. 5-Methylcytosine + H2O <=> Thymine + Ammonia (R01411, EC 3.5.4.1). Catalysed by cytosine/creatinine deaminase: UGYR_11120.
  Cob(I)alamin <=> Cobamide coenzyme. ATP + Cob(I)alamin <=> Triphosphate + Cobamide coenzyme (R01492, EC 2.5.1.17). Catalysed by cob(I)alamin adenosyltransferase: UGYR_01535.
  Deoxycytidine <=> dCMP. dCMP + H2O <=> Deoxycytidine + Orthophosphate (R01664, EC 3.1.3.5, 3.1.3.89, 3.1.3.-). Catalysed by 5'-nucleotidase: UGYR_15290; 5'/3'-nucleotidase: surE; 5'-nucleotidase: UGYR_04550; 5'-deoxynucleotidase: UGYR_04820; pyrimidine 5'-nucleotidase: UGYR_01825; 5'-nucleotidase / UDP-sugar diphosphatase: ushA.
  Pyridoxal <=> Pyridoxamine. Pyridoxamine + H2O + Oxygen <=> Pyridoxal + Ammonia + Hydrogen peroxide (R01710, EC 1.4.3.5). Catalysed by pyridoxamine 5'-phosphate oxidase: UGYR_02195.
  Pyridoxal <=> Pyridoxine. Pyridoxine + Oxygen <=> Pyridoxal + Hydrogen peroxide (R01711, EC 1.4.3.5). Catalysed by pyridoxamine 5'-phosphate oxidase: UGYR_02195.
  (R)-S-Lactoylglutathione <=> (R)-Lactate. (R)-S-Lactoylglutathione + H2O <=> Glutathione + (R)-Lactate (R01736, EC 3.1.2.6). Catalysed by hydroxyacylglutathione hydrolase: UGYR_14115, UGYR_16585.
  O-Acetyl-L-homoserine <=> L-Homoserine. Acetyl-CoA + L-Homoserine <=> CoA + O-Acetyl-L-homoserine (R01776, EC 2.3.1.31). Catalysed by homoserine O-succinyltransferase/O-acetyltransferase: UGYR_08660.
  O-Acetyl-L-homoserine <=> L-Homocysteine. O-Acetyl-L-homoserine + Thiosulfate + Thioredoxin + H+ <=> L-Homocysteine + Sulfite + Thioredoxin disulfide + Acetate (R02026). Catalysed by cystathionine gamma-synthase: UGYR_09675.
  Mannitol <=> D-Mannitol 1-phosphate. D-Mannitol 1-phosphate + H2O <=> Mannitol + Orthophosphate (R02167, EC 3.1.3.22). Catalysed by mannitol-1-/sugar-/sorbitol-6-/2-deoxyglucose-6-phosphatase: UGYR_02625.
  D-Mannitol 1-phosphate <=> D-Fructose 6-phosphate. D-Mannitol 1-phosphate + NAD+ <=> D-Fructose 6-phosphate + NADH + H+ (R00758, EC 1.1.1.17). Catalysed by mannitol-1-phosphate 5-dehydrogenase: UGYR_10495.
  (S)-Lactaldehyde <=> Methylglyoxal. (S)-Lactaldehyde + NAD+ <=> Methylglyoxal + NADH + H+ (R10715, EC 1.1.1.6). Catalysed by glycerol dehydrogenase: gldA.
  Nicotinamide-beta-riboside <=> Nicotinamide. Nicotinamide-beta-riboside + Orthophosphate <=> Nicotinamide + alpha-D-Ribose 1-phosphate (R02294, EC 2.4.2.1). Catalysed by purine-nucleoside phosphorylase: deoD.
  Nicotinamide-beta-riboside <=> Nicotinamide D-ribonucleotide. Nicotinamide D-ribonucleotide + H2O <=> Nicotinamide-beta-riboside + Orthophosphate (R02323, EC 3.1.3.5). Catalysed by 5'-nucleotidase: UGYR_15290; 5'/3'-nucleotidase: surE; 5'-nucleotidase / UDP-sugar diphosphatase: ushA.
  Nicotinamide D-ribonucleotide <=> NAD+. NAD+ + H2O <=> AMP + Nicotinamide D-ribonucleotide (R00103, EC 3.6.1.22, 3.6.1.9). Catalysed by NAD+ diphosphatase: nudC; nucleoside triphosphate diphosphatase: mazG.
  Nicotinamide D-ribonucleotide <=> NAD+. ATP + Nicotinamide D-ribonucleotide <=> Diphosphate + NAD+ (R00137, EC 2.7.7.1, 2.7.7.18). Catalysed by nicotinate-nucleotide adenylyltransferase: UGYR_15175; HTH-type transcriptional regulator, transcriptional repressor of NAD biosynthesis genes: UGYR_12785.
  Nicotinamide D-ribonucleotide <=> Nicotinate D-ribonucleotide. Nicotinamide D-ribonucleotide + H2O <=> Nicotinate D-ribonucleotide + Ammonia (R02322, EC 3.5.1.42). Catalysed by nicotinamide-nucleotide amidase: UGYR_13920.
  Nicotinamide-beta-riboside <=> Nicotinamide D-ribonucleotide. ATP + Nicotinamide-beta-riboside <=> ADP + Nicotinamide D-ribonucleotide (R02324, EC 2.7.1.22). Catalysed by HTH-type transcriptional regulator, transcriptional repressor of NAD biosynthesis genes: UGYR_12785.
  Deoxycytidine <=> Deoxyuridine. Deoxycytidine + H2O <=> Deoxyuridine + Ammonia (R02485, EC 3.5.4.5). Catalysed by cytidine deaminase: UGYR_16075.
  Deoxyuridine <=> dUMP. ATP + Deoxyuridine <=> ADP + dUMP (R02099, EC 2.7.1.21). Catalysed by thymidine kinase: UGYR_01325.
  Deoxyuridine <=> dUMP. dUMP + H2O <=> Deoxyuridine + Orthophosphate (R02102, EC 3.1.3.5, 3.1.3.89, 3.1.3.-). Catalysed by 5'-nucleotidase: UGYR_15290; 5'/3'-nucleotidase: surE; 5'-nucleotidase: UGYR_04550; 5'-deoxynucleotidase: UGYR_04820; pyrimidine 5'-nucleotidase: UGYR_01825; 5'-nucleotidase / UDP-sugar diphosphatase: ushA.
  Deoxyuridine <=> Uracil. Deoxyuridine + Orthophosphate <=> Uracil + 2-Deoxy-D-ribose 1-phosphate (R02484, EC 2.4.2.3, 2.4.2.4, 2.4.2.1). Catalysed by uridine phosphorylase: UGYR_08985; thymidine phosphorylase: UGYR_12755; purine-nucleoside phosphorylase: deoD.
  (R)-Lactaldehyde <=> Methylglyoxal. (R)-Lactaldehyde + NAD+ <=> Methylglyoxal + NADH + H+ (R02527, EC 1.1.1.79). Catalysed by glyoxylate/hydroxypyruvate reductase: ghrA.
  (R)-S-Lactoylglutathione <=> Methylglyoxal. (R)-S-Lactoylglutathione <=> Glutathione + Methylglyoxal (R02530, EC 4.4.1.5). Catalysed by lactoylglutathione lyase: UGYR_02240.
  Mannitol <=> D-Mannitol 1-phosphate. Protein N(pi)-phospho-L-histidine + Mannitol <=> Protein histidine + D-Mannitol 1-phosphate (R02704, EC 2.7.1.197). Catalysed by mannitol PTS system EIICBA or EIICB component: UGYR_10490.
  beta-D-Fructose 6-phosphate <=> alpha-D-Glucose 6-phosphate. alpha-D-Glucose 6-phosphate <=> beta-D-Fructose 6-phosphate (R02740, EC 5.3.1.9). Catalysed by glucose-6-phosphate isomerase: pgi.
  2-Deoxy-D-ribose 1-phosphate <=> 2-Deoxy-D-ribose 5-phosphate (R02749, EC 5.4.2.7). Catalysed by phosphopentomutase: UGYR_12760.
  2-Deoxy-D-ribose 5-phosphate <=> D-Glyceraldehyde 3-phosphate. 2-Deoxy-D-ribose 5-phosphate <=> D-Glyceraldehyde 3-phosphate + Acetaldehyde (R01066, EC 4.1.2.4). Catalysed by deoxyribose-phosphate aldolase: UGYR_12750, UGYR_16235.
  2-Deoxy-D-ribose 5-phosphate <=> Deoxyribose. 2-Deoxy-D-ribose 5-phosphate + ADP <=> Deoxyribose + ATP (R02750, EC 2.7.1.15). Catalysed by ribokinase: UGYR_10145.
  3-Oxoacyl-[acyl-carrier protein] <=> (3R)-3-Hydroxyacyl-[acyl-carrier protein]. (3R)-3-Hydroxyacyl-[acyl-carrier protein] + NADP+ <=> 3-Oxoacyl-[acyl-carrier protein] + NADPH + H+ (R02767, EC 1.1.1.100). Catalysed by 3-oxoacyl-[acyl-carrier protein] reductase: fabG.
  (3R)-3-Hydroxyacyl-[acyl-carrier protein] <=> trans-2,3-Dehydroacyl-[acyl-carrier protein]. (3R)-3-Hydroxyacyl-[acyl-carrier protein] <=> trans-2,3-Dehydroacyl-[acyl-carrier protein] + H2O (R10208, EC 4.2.1.59). Catalysed by 3-hydroxyacyl-[acyl-carrier protein] dehydratase / trans-2-decenoyl-[acyl-carrier protein] isomerase: UGYR_00055; 3-hydroxyacyl-[acyl-carrier-protein] dehydratase: UGYR_06650.
  UDP-N-acetylmuramoyl-L-alanine <=> UDP-N-acetylmuramoyl-L-alanyl-D-glutamate. ATP + UDP-N-acetylmuramoyl-L-alanine + D-Glutamate <=> ADP + Orthophosphate + UDP-N-acetylmuramoyl-L-alanyl-D-glutamate (R02783, EC 6.3.2.9). Catalysed by UDP-N-acetylmuramoylalanine--D-glutamate ligase: murD (UGYR_13155).
  UDP-N-acetylmuramoyl-L-alanyl-gamma-D-glutamyl-L-lysine <=> UDPMurNAc(oyl-L-Ala-D-gamma-Glu-L-Lys-D-Ala-D-Ala). ATP + UDP-N-acetylmuramoyl-L-alanyl-gamma-D-glutamyl-L-lysine + D-Alanyl-D-alanine <=> ADP + Orthophosphate + UDPMurNAc(oyl-L-Ala-D-gamma-Glu-L-Lys-D-Ala-D-Ala) (R04573, EC 6.3.2.10). Catalysed by UDP-N-acetylmuramoyl-tripeptide--D-alanyl-D-alanine ligase: murF.
  UDPMurNAc(oyl-L-Ala-D-gamma-Glu-L-Lys-D-Ala-D-Ala) <=> MurAc(oyl-L-Ala-D-gamma-Glu-L-Lys-D-Ala-D-Ala)-diphospho-undecaprenol. UDPMurNAc(oyl-L-Ala-D-gamma-Glu-L-Lys-D-Ala-D-Ala) + di-trans,poly-cis-Undecaprenyl phosphate <=> UMP + MurAc(oyl-L-Ala-D-gamma-Glu-L-Lys-D-Ala-D-Ala)-diphospho-undecaprenol (R05629, EC 2.7.8.13). Catalysed by phospho-N-acetylmuramoyl-pentapeptide-transferase: mraY.
  MurAc(oyl-L-Ala-D-gamma-Glu-L-Lys-D-Ala-D-Ala)-diphospho-undecaprenol <=> Undecaprenyl-diphospho-N-acetylmuramoyl-(N-acetylglucosamine)-L-alanyl-gamma-D-glutamyl-L-lysyl-D-alanyl-D-alanine. MurAc(oyl-L-Ala-D-gamma-Glu-L-Lys-D-Ala-D-Ala)-diphospho-undecaprenol + UDP-N-acetyl-alpha-D-glucosamine <=> Undecaprenyl-diphospho-N-acetylmuramoyl-(N-acetylglucosamine)-L-alanyl-gamma-D-glutamyl-L-lysyl-D-alanyl-D-alanine + UDP (R05662, EC 2.4.1.227). Catalysed by UDP-N-acetylglucosamine--N-acetylmuramyl-(pentapeptide) pyrophosphoryl-undecaprenol N-acetylglucosamine transferase: murG.
  XTP <=> Xanthosine 5'-phosphate. XTP + H2O <=> Xanthosine 5'-phosphate + Diphosphate (R02720, EC 3.6.1.66). Catalysed by XTP/dITP diphosphohydrolase: UGYR_07285.
  Pantetheine <=> Pantetheine 4'-phosphate. ATP + Pantetheine <=> ADP + Pantetheine 4'-phosphate (R02971, EC 2.7.1.33). Catalysed by type I pantothenate kinase: UGYR_08835.
  UDP-N-acetylmuramoyl-L-alanine <=> UDP-N-acetylmuramate. ATP + UDP-N-acetylmuramate + L-Alanine <=> ADP + Orthophosphate + UDP-N-acetylmuramoyl-L-alanine (R03193, EC 6.3.2.8). Catalysed by UDP-N-acetylmuramate--alanine ligase: UGYR_13170.
  O-Acetyl-L-homoserine <=> L-Cystathionine. O-Acetyl-L-homoserine + L-Cysteine <=> L-Cystathionine + Acetate (R03217, EC 2.5.1.48). Catalysed by cystathionine gamma-synthase: UGYR_09675.
  2',3'-Cyclic AMP <=> 3'-AMP. 2',3'-Cyclic AMP + H2O <=> 3'-AMP (R03537, EC 3.1.4.16). Catalysed by 2',3'-cyclic-nucleotide 2'-phosphodiesterase / 3'-nucleotidase: cpdB (UGYR_11885), UGYR_15510.
  3'-AMP <=> Adenosine. 3'-AMP + H2O <=> Adenosine + Orthophosphate (R01562, EC 3.1.3.6). Catalysed by 2',3'-cyclic-nucleotide 2'-phosphodiesterase / 3'-nucleotidase: cpdB, UGYR_15510; 5'/3'-nucleotidase: surE.
  2',3'-Cyclic UMP <=> 3'-UMP. 2',3'-Cyclic UMP + H2O <=> 3'-UMP (R03538, EC 3.1.4.16). Catalysed by 2',3'-cyclic-nucleotide 2'-phosphodiesterase / 3'-nucleotidase: cpdB, UGYR_15510.
  3'-UMP <=> Uridine. 3'-UMP + H2O <=> Uridine + Orthophosphate (R01877, EC 3.1.3.6). Catalysed by 2',3'-cyclic-nucleotide 2'-phosphodiesterase / 3'-nucleotidase: cpdB, UGYR_15510; 5'/3'-nucleotidase: surE.
  Carbamate <=> Carbamoyl phosphate. ATP + Carbamate <=> ADP + Carbamoyl phosphate (R01395, EC 6.3.5.5). Catalysed by carbamoyl-phosphate synthase large subunit: carB; carbamoyl-phosphate synthase small subunit: UGYR_12945.
  L-Selenocysteine <=> L-Alanine + Hydrogen selenide. L-Selenocysteine + Reduced acceptor <=> Hydrogen selenide + L-Alanine + Acceptor (R03599, EC 4.4.1.16). Catalysed by cysteine desulfurase / selenocysteine lyase: UGYR_02335.
  Hydrogen selenide <=> Selenophosphoric acid. ATP + Hydrogen selenide + H2O <=> AMP + Selenophosphoric acid + Orthophosphate (R03595, EC 2.7.9.3). Catalysed by selenide, water dikinase: UGYR_01245.
  Selenophosphoric acid <=> L-Selenocysteinyl-tRNA(Sec). L-Seryl-tRNA(Sec) + Selenophosphoric acid <=> L-Selenocysteinyl-tRNA(Sec) + Orthophosphate (R08219, EC 2.9.1.1). Catalysed by L-seryl-tRNA(Ser) seleniumtransferase: UGYR_10555.
  Glutaminyl-tRNA <=> L-Glutamine. ATP + L-Glutamine + tRNA(Gln) <=> AMP + Diphosphate + Glutaminyl-tRNA (R03652, EC 6.1.1.18). Catalysed by glutaminyl-tRNA synthetase: UGYR_15315.
  2',3'-Cyclic CMP <=> 3'-CMP. 2',3'-Cyclic CMP + H2O <=> 3'-CMP (R03929, EC 3.1.4.16). Catalysed by 2',3'-cyclic-nucleotide 2'-phosphodiesterase / 3'-nucleotidase: cpdB, UGYR_15510.
  3'-CMP <=> Cytidine. 3'-CMP + H2O <=> Cytidine + Orthophosphate (R02370, EC 3.1.3.6). Catalysed by 2',3'-cyclic-nucleotide 2'-phosphodiesterase / 3'-nucleotidase: cpdB, UGYR_15510; 5'/3'-nucleotidase: surE.
  3-Hydroxyisovaleryl-CoA <=> 3-Methylcrotonyl-CoA. 3-Hydroxyisovaleryl-CoA <=> 3-Methylcrotonyl-CoA + H2O (R04137, EC 4.2.1.17). Catalysed by 3-hydroxyacyl-CoA dehydrogenase / enoyl-CoA hydratase / 3-hydroxybutyryl-CoA epimerase: fadJ; 3-hydroxyacyl-CoA dehydrogenase / enoyl-CoA hydratase / 3-hydroxybutyryl-CoA epimerase / enoyl-CoA isomerase: fadB.
  Globoside <=> alpha-D-Galactosyl-(1->4)-beta-D-galactosyl-(1->4)-beta-D-glucosyl-(1<->1)-ceramide. alpha-D-Galactosyl-(1->4)-beta-D-galactosyl-(1->4)-beta-D-glucosyl-(1<->1)-ceramide + N-Acetyl-D-galactosamine <=> Globoside + H2O (R04184, EC 3.2.1.52). Catalysed by hexosaminidase: UGYR_15330.
  (2S,3S)-3-Hydroxy-2-methylbutanoyl-CoA <=> 2-Methylacetoacetyl-CoA. (2S,3S)-3-Hydroxy-2-methylbutanoyl-CoA + NAD+ <=> 2-Methylacetoacetyl-CoA + NADH + H+ (R04203, EC 1.1.1.35). Catalysed by 3-hydroxyacyl-CoA dehydrogenase / enoyl-CoA hydratase / 3-hydroxybutyryl-CoA epimerase: fadJ; 3-hydroxyacyl-CoA dehydrogenase / enoyl-CoA hydratase / 3-hydroxybutyryl-CoA epimerase / enoyl-CoA isomerase: fadB.
  (2S,3S)-3-Hydroxy-2-methylbutanoyl-CoA <=> 2-Methylbut-2-enoyl-CoA. (2S,3S)-3-Hydroxy-2-methylbutanoyl-CoA <=> 2-Methylbut-2-enoyl-CoA + H2O (R04204, EC 4.2.1.17). Catalysed by 3-hydroxyacyl-CoA dehydrogenase / enoyl-CoA hydratase / 3-hydroxybutyryl-CoA epimerase: fadJ; 3-hydroxyacyl-CoA dehydrogenase / enoyl-CoA hydratase / 3-hydroxybutyryl-CoA epimerase / enoyl-CoA isomerase: fadB.
  N-Acetyl-D-galactosaminyl-(N-acetylneuraminyl)-D-galactosyl-D-glucosylceramide <=> GM3. N-Acetyl-D-galactosaminyl-(N-acetylneuraminyl)-D-galactosyl-D-glucosylceramide + H2O <=> GM3 + N-Acetyl-D-galactosamine (R04586, EC 3.2.1.52). Catalysed by hexosaminidase: UGYR_15330.
  5-Hydroxykynurenamine <=> 5-Hydroxykynurenine. 5-Hydroxykynurenamine + CO2 <=> 5-Hydroxykynurenine (R04909, EC 4.1.1.28). Catalysed by aromatic-L-amino-acid/L-tryptophan decarboxylase: UGYR_01810.
  Se-Methyl-L-selenocysteine <=> Methaneselenol. Se-Methyl-L-selenocysteine + H2O <=> Pyruvate + Ammonia + Methaneselenol (R09366, EC 4.4.1.1). Catalysed by cystathionine gamma-lyase: UGYR_16205.
  L-Selenocysteine <=> L-Selenocystathionine. O-Phosphorylhomoserine + L-Selenocysteine <=> L-Selenocystathionine + Orthophosphate (R04944, EC 2.5.1.48). Catalysed by cystathionine gamma-synthase: UGYR_09675.
  L-Selenocystathionine <=> Selenohomocysteine. L-Selenocystathionine + H2O <=> Selenohomocysteine + Ammonia + Pyruvate (R04941, EC 4.4.1.13). Catalysed by cysteine-S-conjugate beta-lyase: UGYR_07570, UGYR_10775.
  Selenohomocysteine <=> L-Selenomethionine. Selenohomocysteine + 5-Methyltetrahydropteroyltri-L-glutamate <=> L-Selenomethionine + Tetrahydropteroyltri-L-glutamate (R09365, EC 2.1.1.13, 2.1.1.14). Catalysed by 5-methyltetrahydrofolate--homocysteine methyltransferase: metH; 5-methyltetrahydropteroyltriglutamate--homocysteine methyltransferase: UGYR_08995.
  L-Selenomethionine <=> Methaneselenol. L-Selenomethionine + H2O <=> Methaneselenol + Ammonia + 2-Oxobutanoate (R04770, EC 4.4.1.1). Catalysed by cystathionine gamma-lyase: UGYR_16205.
  L-Selenomethionine <=> Selenomethionyl-tRNA(Met). ATP + L-Selenomethionine + tRNA(Met) <=> AMP + Diphosphate + Selenomethionyl-tRNA(Met) (R04773, EC 6.1.1.10). Catalysed by methionyl-tRNA synthetase: metG (UGYR_16095).
  L-Selenocysteine <=> L-Selenocystathionine. O-Succinyl-L-homoserine + L-Selenocysteine <=> L-Selenocystathionine + Succinate (R04946, EC 2.5.1.48). Catalysed by cystathionine gamma-synthase: UGYR_09675.
  GA2 <=> Lactosylceramide. GA2 + H2O <=> Lactosylceramide + N-Acetyl-D-galactosamine (R03492, EC 3.2.1.52). Catalysed by hexosaminidase: UGYR_15330.
  2',3'-Cyclic GMP <=> Guanosine 3'-phosphate. 2',3'-Cyclic GMP + H2O <=> Guanosine 3'-phosphate (R05135, EC 3.1.4.16). Catalysed by 2',3'-cyclic-nucleotide 2'-phosphodiesterase / 3'-nucleotidase: cpdB, UGYR_15510.
  Guanosine 3'-phosphate <=> Guanosine. Guanosine 3'-phosphate + H2O <=> Guanosine + Orthophosphate (R02148, EC 3.1.3.6). Catalysed by 2',3'-cyclic-nucleotide 2'-phosphodiesterase / 3'-nucleotidase: cpdB, UGYR_15510; 5'/3'-nucleotidase: surE.
  trans-3-Chloroallyl aldehyde <=> trans-3-Chloro-2-propene-1-ol. trans-3-Chloro-2-propene-1-ol + NAD+ <=> trans-3-Chloroallyl aldehyde + NADH + H+ (R05233, EC 1.1.1.1). Catalysed by S-(hydroxymethyl)glutathione dehydrogenase / alcohol dehydrogenase: UGYR_16010; acetaldehyde dehydrogenase / alcohol dehydrogenase: UGYR_01330.
  cis-3-Chloroallyl aldehyde <=> cis-3-Chloro-2-propene-1-ol. cis-3-Chloro-2-propene-1-ol + NAD+ <=> cis-3-Chloroallyl aldehyde + NADH + H+ (R05234, EC 1.1.1.1). Catalysed by S-(hydroxymethyl)glutathione dehydrogenase / alcohol dehydrogenase: UGYR_16010; acetaldehyde dehydrogenase / alcohol dehydrogenase: UGYR_01330.
  cis-2-Chloro-4-carboxymethylenebut-2-en-1,4-olide <=> 2-Chloromaleylacetate. cis-2-Chloro-4-carboxymethylenebut-2-en-1,4-olide + H2O <=> 2-Chloromaleylacetate (R05511, EC 3.1.1.45). Catalysed by carboxymethylenebutenolidase: UGYR_08990.
  Reduced riboflavin <=> Riboflavin. Reduced riboflavin + NADP+ <=> Riboflavin + NADPH + H+ (R05707, EC 1.5.1.41). Catalysed by NAD(P)H-flavin reductase: fre.
  D-Sorbitol <=> Sorbitol 6-phosphate. Protein N(pi)-phospho-L-histidine + D-Sorbitol <=> Protein histidine + Sorbitol 6-phosphate (R05820, EC 2.7.1.198). Catalysed by glucitol/sorbitol PTS system EIIA component: UGYR_07360; glucitol/sorbitol PTS system EIIB component: srlE (UGYR_07355); glucitol/sorbitol PTS system EIIC component: srlA (UGYR_07350).
  Sorbitol 6-phosphate <=> D-Fructose 6-phosphate. Sorbitol 6-phosphate + NAD+ <=> D-Fructose 6-phosphate + NADH + H+ (R07133, EC 1.1.1.140). Catalysed by sorbitol-6-phosphate 2-dehydrogenase: UGYR_07365.
  L-Allothreonine <=> Glycine. L-Allothreonine <=> Glycine + Acetaldehyde (R06171, EC 4.1.2.48). Catalysed by threonine aldolase: UGYR_16345.
  (R)-Lipoate <=> Lipoyl-AMP. ATP + (R)-Lipoate <=> Diphosphate + Lipoyl-AMP (R07770, EC 6.3.1.20). Catalysed by lipoate---protein ligase: lplA.
  4-Fluoromuconolactone <=> 2-Maleylacetate. 4-Fluoromuconolactone + H2O <=> 2-Maleylacetate + Hydrofluoric acid (R08121, EC 3.1.1.45). Catalysed by carboxymethylenebutenolidase: UGYR_08990.
  N-Acetyl-D-galactosamine <=> N-Acetyl-D-galactosamine 6-phosphate. N-Acetyl-D-galactosamine + Protein N(pi)-phospho-L-histidine <=> N-Acetyl-D-galactosamine 6-phosphate + Protein histidine (R08366, EC 2.7.1.-). Catalysed by N-acetylgalactosamine PTS system EIIA component: UGYR_12580; N-acetylgalactosamine PTS system EIIB component: UGYR_12565; N-acetylgalactosamine PTS system EIIC component: UGYR_12570; N-acetylgalactosamine PTS system EIID component: UGYR_12575.
  N-Acetyl-D-galactosamine 6-phosphate <=> D-Galactosamine 6-phosphate. N-Acetyl-D-galactosamine 6-phosphate + H2O <=> D-Galactosamine 6-phosphate + Acetate (R05168, EC 3.5.1.-). Catalysed by N-acetylgalactosamine-6-phosphate deacetylase: UGYR_12585.
  D-Galactosamine <=> D-Galactosamine 6-phosphate. D-Galactosamine + Protein N(pi)-phospho-L-histidine <=> D-Galactosamine 6-phosphate + Protein histidine (R08367, EC 2.7.1.-). Catalysed by N-acetylgalactosamine PTS system EIIA component: UGYR_12580.
  Reduced riboflavin <=> Riboflavin. Reduced riboflavin + NAD+ <=> Riboflavin + NADH + H+ (R09750, EC 1.5.1.41). Catalysed by NAD(P)H-flavin reductase: fre.
  Propane-1,2-diol <=> Hydroxyacetone. Propane-1,2-diol + NAD+ <=> Hydroxyacetone + NADH + H+ (R10717, EC 1.1.1.6). Catalysed by glycerol dehydrogenase: gldA.
  L-Allothreonine <=> L-2-Amino-3-oxobutanoic acid. L-Allothreonine + NADP+ <=> L-2-Amino-3-oxobutanoic acid + NADPH + H+ (R10851, EC 1.1.1.381). Catalysed by 3-hydroxy acid dehydrogenase / malonic semialdehyde reductase: UGYR_01760.
  (S)-2-Aminobutanoate <=> 2-Oxobutanoate. (S)-2-Aminobutanoate + 2-Oxoglutarate <=> 2-Oxobutanoate + L-Glutamate (R10991, EC 2.6.1.42). Catalysed by branched-chain amino acid aminotransferase: UGYR_09475.
  (S)-2-Aminobutanoate <=> gamma-L-Glutamyl-L-2-aminobutyrate. ATP + L-Glutamate + (S)-2-Aminobutanoate <=> ADP + Orthophosphate + gamma-L-Glutamyl-L-2-aminobutyrate (R10993, EC 6.3.2.2). Catalysed by glutamate---cysteine ligase: UGYR_13975.
  gamma-L-Glutamyl-L-2-aminobutyrate <=> Ophthalmate. ATP + gamma-L-Glutamyl-L-2-aminobutyrate + Glycine <=> ADP + Orthophosphate + Ophthalmate (R10994, EC 6.3.2.3). Catalysed by glutathione synthase: UGYR_07235.
  (R)-Lipoate <=> Enzyme N6-(lipoyl)lysine. ATP + (R)-Lipoate + [Lipoyl-carrier protein]-L-lysine <=> Protein N6-(lipoyl)lysine + AMP + Diphosphate (R11143, EC 6.3.1.20). Catalysed by lipoate---protein ligase: lplA.
  Acyl-[acyl-carrier protein] <=> Acyl phosphate. Acyl-[acyl-carrier protein] + Orthophosphate <=> Acyl phosphate + Acyl-carrier protein (R12240, EC 2.3.1.274). Catalysed by phosphate acyltransferase: UGYR_00260.
  (R)-Lipoate <=> Lipoylprotein. ATP + (R)-Lipoate + Glycine cleavage system H <=> Lipoylprotein + AMP + Diphosphate (R12433, EC 6.3.1.20). Catalysed by lipoate---protein ligase: lplA.
  Dihydrolipoate <=> Dihydrolipoyl-AMP. ATP + Dihydrolipoate <=> Dihydrolipoyl-AMP + Diphosphate (R12434). Catalysed by lipoate---protein ligase: lplA.
  Acyl-[acyl-carrier protein] + Malonyl-[acyl-carrier protein] <=> 3-Oxoacyl-[acyl-carrier protein] + CO2 + Acyl-carrier protein (R02768, EC 2.3.1.179, 2.3.1.41). Catalysed by 3-oxoacyl-[acyl-carrier-protein] synthase I: UGYR_05030; 3-oxoacyl-[acyl-carrier-protein] synthase II: UGYR_00285.

## Other genes on the map
  UGYR_15525: cytochrome bd biosynthesis protein [K00424; EC 7.1.1.7]
  UGYR_10240: ATP F0F1 synthase subunit alpha [K02111; EC 7.1.2.2, 7.2.2.1]
  UGYR_10250: ATP synthase F0F1 subunit beta [K02112; EC 7.1.2.2, 7.2.2.1]
  UGYR_10235: ATP F0F1 synthase subunit delta [K02113]
  atpC (UGYR_10255): ATP synthase F0F1 subunit epsilon [K02114]
  UGYR_10245: ATP F0F1 synthase subunit gamma [K02115]
  UGYR_14490: cytochrome o ubiquinol oxidase subunit III [K02299]
  UGYR_14485: hypothetical protein [K02300]
  nagB (UGYR_15305): glucosamine-6-phosphate deaminase [K02564; EC 3.5.99.6]
  UGYR_09865: ADP-heptose--LPS heptosyltransferase [K02841; EC 2.4.99.23]
  UGYR_09860: ADP-heptose--LPS heptosyltransferase [K02843; EC 2.4.99.24]
  UGYR_12635: lipopolysaccharide biosynthesis protein [K02849; EC 2.4.99.25]
  UGYR_03120: cell division protein FtsI [K03587; EC 3.4.16.4]
  UGYR_13135: cell division protein FtsI [K03587; EC 3.4.16.4]
  mtgA (UGYR_07975): peptidoglycan transglycosylase [K03814; EC 2.4.99.28]
  UGYR_00350: NADH dehydrogenase [K03885; EC 1.6.5.9]
  mrcB (UGYR_13410): bifunctional glycosyl transferase/transpeptidase [K05365; EC 2.4.99.28, 3.4.16.4]
  mrcA (UGYR_11035): penicillin-binding protein 1A [K05366; EC 2.4.99.28, 3.4.16.4]
  UGYR_05865: penicillin-binding protein 1C [K05367; EC 2.4.99.28]
  UGYR_15160: penicillin-binding protein 2 [K05515; EC 3.4.16.4]
  UGYR_15145: D-alanyl-D-alanine carboxypeptidase [K07258; EC 3.4.16.4]
  UGYR_16215: D-alanyl-D-alanine carboxypeptidase [K07258; EC 3.4.16.4]
  UGYR_12005: D-alanyl-D-alanine carboxypeptidase [K07259; EC 3.4.16.4, 3.4.21.-]
  UGYR_12125: SCP-2 sterol transfer family protein [K24843]

Name of this pathway: Metabolic pathways - Yersinia ruckeri Big Creek 74 (serotype O2)
KEGG pathway yrb01100

## Modules complete in this genome
  Valine/isoleucine biosynthesis, pyruvate => valine / 2-oxobutanoate => isoleucine (M00019)
  Serine biosynthesis, glycerate-3P => serine (M00020)
  Cysteine biosynthesis, serine => cysteine (M00021)
  Shikimate pathway, phosphoenolpyruvate + erythrose-4P => chorismate (M00022)
  Tryptophan biosynthesis, chorismate => tryptophan (M00023)
  Phenylalanine biosynthesis, chorismate => phenylpyruvate => phenylalanine (M00024)
  Tyrosine biosynthesis, chorismate => HPP => tyrosine (M00025)
  Riboflavin biosynthesis, plants and bacteria, GTP => riboflavin/FMN/FAD (M00125)
  Tetrahydrofolate biosynthesis, GTP => THF (M00126)
  Fumarate reductase, prokaryotes (M00150)
  Histidine biosynthesis, PRPP => histidine (M00026)
  Ornithine biosynthesis, glutamate => ornithine (M00028)
  Thiamine biosynthesis, prokaryotes, AIR (+ DXP/tyrosine) => TMP/TPP (M00127)
  De novo purine biosynthesis, PRPP + glutamine => IMP (M00048)
  Adenine ribonucleotide biosynthesis, IMP => ADP,ATP (M00049)
  Guanine ribonucleotide biosynthesis, IMP => GDP,GTP (M00050)
  De novo pyrimidine biosynthesis, glutamine (+ PRPP) => UMP (M00051)
  Pyrimidine ribonucleotide biosynthesis, UMP => UDP/UTP,CDP/CTP (M00052)
  Deoxyribonucleotide biosynthesis, ADP/GDP/CDP/UDP => dATP/dGTP/dCTP/dUTP (M00053)
  beta-Oxidation, acyl-CoA synthesis (M00086)
  KDO2-lipid A biosynthesis, Raetz pathway, LpxL-LpxM type (M00060)
  Glucuronate degradation, glucuronate => pyruvate + glyceraldehyde-3P (M00061)
  CMP-KDO biosynthesis, ribulose-5P => CMP-KDO (M00063)
  ADP-LDmanHep biosynthesis, sedoheptulose-7P => ADP-LDmanHep (M00064)
  C1-unit interconversion, prokaryotes (M00140)
  Cytochrome bd ubiquinol oxidase (M00153)
  Cysteine biosynthesis, homocysteine + serine => cysteine (M00338)
  Histidine degradation, histidine => N-formiminoglutamate => glutamate (M00045)
  NADH:quinone oxidoreductase, prokaryotes (M00144)
  Succinate dehydrogenase, prokaryotes (M00149)
  Citrate cycle, first carbon oxidation, oxaloacetate => 2-oxoglutarate (M00010)
  Citrate cycle, second carbon oxidation, 2-oxoglutarate => oxaloacetate (M00011)
  Glyoxylate cycle (M00012)
  Glycolysis, core module involving three-carbon compounds (M00002)
  Gluconeogenesis, oxaloacetate => fructose-6P (M00003)
  Pentose phosphate pathway (Pentose phosphate cycle) (M00004)
  PRPP biosynthesis, ribose-5P => PRPP (M00005)
  Pentose phosphate pathway, oxidative phase, glucose-6P => ribulose-5P (M00006)
  Glycolysis (Embden-Meyerhof pathway), glucose => pyruvate (M00001)
  NAD biosynthesis, aspartate => quinolinate => NAD (M00115)
  Menaquinone biosynthesis, chorismate (+ polyprenyl-PP) => menaquinol (M00116)
  Ubiquinone biosynthesis, prokaryotes, chorismate (+ polyprenyl-PP) => ubiquinol (M00117)
  Glutathione biosynthesis, glutamate => glutathione (M00118)
  Pantothenate biosynthesis, valine/L-aspartate => pantothenate (M00119)
  Pentose phosphate pathway, non-oxidative phase, fructose-6P => ribose-5P (M00007)
  Citrate cycle (TCA cycle, Krebs cycle) (M00009)
  Proline biosynthesis, glutamate => proline (M00015)
  Lysine biosynthesis, succinyl-DAP pathway, aspartate => lysine (M00016)
  Methionine biosynthesis, aspartate => homoserine => methionine (M00017)
  Threonine biosynthesis, aspartate => homoserine => threonine (M00018)
  Coenzyme A biosynthesis, pantothenate => CoA (M00120)
  Heme biosynthesis, plants and bacteria, glutamate => heme (M00121)
  Biotin biosynthesis, pimeloyl-ACP/CoA => biotin (M00123)
  Pyridoxal phosphate biosynthesis, erythrose-4P => pyridoxal-P (M00124)
  Assimilatory sulfate reduction, sulfate => H2S (M00176)
  UDP-Glc biosynthesis, Glc => UDP-Glc (M00549)
  Ascorbate degradation, ascorbate => D-xylulose-5P (M00550)
  Glycine cleavage system (M00621)
  Galactose degradation, Leloir pathway, galactose => alpha-D-glucose-1P (M00632)
  Und-P-alpha-L-Ara4N biosynthesis, UDP-Glc => UDP-L-Ara4FN => Und-P-alpha-L-Ara4N (M00761)
  Cytochrome o ubiquinol oxidase (M00417)
  UDP-Gal biosynthesis, Gal => UDP-Gal (M00554)
  Dissimilatory nitrate reduction, nitrate => ammonia (M00530)
  Isoleucine biosynthesis, threonine => 2-oxobutanoate => isoleucine (M00570)
  Pimeloyl-ACP biosynthesis, BioC-BioH pathway, malonyl-ACP => pimeloyl-ACP (M00572)
  Galacturonate degradation, bacteria, galacturonate => pyruvate + glyceraldehyde-3P (M00631)
  F-type ATPase, prokaryotes and chloroplasts (M00157)
  Phosphate acetyltransferase-acetate kinase pathway, acetyl-CoA => acetate (M00579)
  Leucine biosynthesis, 2-oxoisovalerate => 2-oxoisocaproate (M00432)
  Fatty acid biosynthesis, initiation (M00082)
  Fatty acid biosynthesis, elongation (M00083)
  CAM (Crassulacean acid metabolism), dark (M00168)
  Pyruvate oxidation, pyruvate => acetyl-CoA (M00307)
  beta-Oxidation (M00087)
  Phosphatidylethanolamine (PE) biosynthesis, PA => PS => PE (M00093)
  Arginine biosynthesis, ornithine => arginine (M00844)
  Siroheme biosynthesis, glutamyl-tRNA => siroheme (M00846)
  Glycogen degradation, glycogen => glucose-6P (M00855)
  Glycogen biosynthesis, glucose-1P => glycogen/starch (M00854)
  Lipoic acid biosynthesis, plants and bacteria, octanoyl-ACP => dihydrolipoyl-E2/H (M00881)
  Molybdenum cofactor biosynthesis, GTP => molybdenum cofactor (M00880)
  Pyrimidine deoxyribonucleotide biosynthesis, UDP => dTTP (M00938)
  Proline degradation, proline => glutamate (M00970)
  UDP-GlcNAc biosynthesis, prokaryotes, Fru-6P => UDP-GlcNAc (M00909)
  Ubiquinone biosynthesis, O2-independent, prokaryotes, chorismate (+ polyprenyl-PP) => ubiquinol (M00989)
  UDP-MurNAc biosynthesis, Fru-6P => UDP-MurNAc (M00995)
  PreQ1 biosynthesis, GTP => 7-Aminomethyl-7-deazaguanine (M00988)
  UDP-ManNAcA biosynthesis, UDP-GlcNAc => UDP-ManNAcA (M01014)
  dTDP-D-Fuc4NAc biosynthesis, Glc-1P => dTDP-D-Fuc4NAc (M01025)

## Related pathways
  Glycolysis / Gluconeogenesis; Citrate cycle (TCA cycle); Pentose phosphate pathway; Pentose and glucuronate interconversions; Fructose and mannose metabolism; Galactose metabolism; Ascorbate and aldarate metabolism; Fatty acid biosynthesis; Fatty acid degradation; Mycolic acid biosynthesis; Ubiquinone and other terpenoid-quinone biosynthesis; Oxidative phosphorylation; Arginine biosynthesis; Purine metabolism; Pyrimidine metabolism; Alanine, aspartate and glutamate metabolism; Glycine, serine and threonine metabolism; Monobactam biosynthesis; Cysteine and methionine metabolism; Valine, leucine and isoleucine degradation; Valine, leucine and isoleucine biosynthesis; Lysine biosynthesis; Lysine degradation; Arginine and proline metabolism; Carbapenem biosynthesis; Histidine metabolism; Tyrosine metabolism; Phenylalanine metabolism; Chlorocyclohexane and chlorobenzene degradation; Benzoate degradation; Fluorobenzoate degradation; Tryptophan metabolism; Phenylalanine, tyrosine and tryptophan biosynthesis; Novobiocin biosynthesis; beta-Alanine metabolism; Taurine and hypotaurine metabolism; Phosphonate and phosphinate metabolism; Selenocompound metabolism; Cyanoamino acid metabolism; D-Amino acid metabolism; Glutathione metabolism; Starch and sucrose metabolism; Other glycan degradation; Amino sugar and nucleotide sugar metabolism; Streptomycin biosynthesis; Polyketide sugar unit biosynthesis; Acarbose and validamycin biosynthesis; Lipopolysaccharide biosynthesis; Biosynthesis of various nucleotide sugars; O-Antigen repeat unit biosynthesis; Exopolysaccharide biosynthesis; Peptidoglycan biosynthesis; Teichoic acid biosynthesis; Glycerolipid metabolism; Inositol phosphate metabolism; Glycerophospholipid metabolism; Ether lipid metabolism; Sulfoquinovose metabolism; alpha-Linolenic acid metabolism; Sphingolipid metabolism; Pyruvate metabolism; Toluene degradation; Chloroalkane and chloroalkene degradation; Naphthalene degradation; Aminobenzoate degradation; Glyoxylate and dicarboxylate metabolism; Nitrotoluene degradation; Propanoate metabolism; Butanoate metabolism; C5-Branched dibasic acid metabolism; One carbon pool by folate; Methane metabolism; Carbon fixation by Calvin cycle; Other carbon fixation pathways; Thiamine metabolism; Riboflavin metabolism; Vitamin B6 metabolism; Nicotinate and nicotinamide metabolism; Pantothenate and CoA biosynthesis; Biotin metabolism; Lipoic acid metabolism; Folate biosynthesis; Porphyrin metabolism; Terpenoid backbone biosynthesis; Pinene, camphor and geraniol degradation; Nitrogen metabolism; Sulfur metabolism; Caprolactam degradation; Steroid degradation; Biosynthesis of various plant secondary metabolites; Biosynthesis of unsaturated fatty acids; Biosynthesis of siderophore group nonribosomal peptides
